One subsystem of heat_YPD_2 (sysyboom/iCNG99), a genome-scale metabolic model of an organism or community that the file does not name: 4 reactions.
The model file names no subsystems; reactions are grouped by the subsystem or pathway that their identifiers have in BiGG, VMH, KEGG or MetaCyc, so a group may be only a fragment of its pathway.

- H2O + G13073 => N-Acetyl-D-glucosamine 6-sulfate + G01391 in the ex. R07810_c, no gene assigned.
- H2O + G13073 => Sulfate + H+ + G13074 in the ex. R07808_ex, no gene assigned.
- H2O + G13074 => N-Acetyl-D-glucosamine + G01391 in the ex. R07809_c, no gene assigned.
- H2O + (GlcA)1(GlcNAc)1(S)1 => Sulfate + (GlcA)1(GlcNAc)1 in the ex. R07819_ex, no gene assigned.

Subsystem: Glycosaminoglycan degradation